Sulfur Metabolism (Methanesulfonate) (SMP0441632)

Organism: Filifactor alocis ATCC 35896
Category: Metabolite Pathway / Metabolic
Propagated by homology from SMP0000944

Description
The sulfur metabolism pathway starts in three possible ways. The first is the uptake of sulfate through an active transport reaction via a sulfate transport system containing an ATP-binding protein which hydrolyses ATP. Sulfate is converted by the sulfate adenylyltransferase enzymatic complex to adenosine phosphosulfate through the addition of adenine from a molecule of ATP, along with one phosphate group. Adenosine phosphosulfate is further converted to phoaphoadenosine phosphosulfate through an ATP hydrolysis and dehydrogenation reaction by the adenylyl-sulfate kinase. Phoaphoadenosine phosphosulfate is finally dehydrogenated and converted to sulfite by phosphoadenosine phosphosulfate reductase. This reaction requires magnesium, and adenosine 3',5'-diphosphate is the bi-product. A thioredoxin is also oxidized. Sulfite can also be produced from the dehydrogenation of cyanide along with the conversion of thiosulfate to thiocyanate by the thiosulfate sulfurtransferase enzymatic complex. Sulfite next undergoes a series of reactions that lead to the production of pyruvic acid, which is a precursor for pathways such as gluconeogenesis. The first reaction in this series is the conversion of sulfite to hydrogen sulfide through hygrogenation and the deoxygenation of sulfite to form a water molecule. The reaction is catalyzed by the sulfite reductase [NADPH] flavoprotein alpha and beta components. Siroheme, 4Fe-4S, flavin mononucleotide, and FAD function as cofactors or prosthetic groups. Hydrogen sulfide next undergoes dehydrogenation in a reversible reaction to form L-Cysteine and acetic acid, via the cysteine synthase complex and the coenzyme pyridoxal 5'-phosphate. L-Cysteine is dehydrogenated and converted to 2-aminoacrylic acid (a bronsted acid) and hydrogen sulfide(which may be reused) by a larger enzymatic complex composed of cysteine synthase A/B, protein malY, cystathionine-β-lyase, and tryptophanase, along with the coenzyme pyridoxal 5'-phosphate. 2-aminoacrylic acid isomerizes to 2-iminopropanoate, which along with a water molecule and a hydrogen ion is lastly converted to pyruvic acid and ammonium in a spontaneous fashion. The second possible initial starting point for sulfur metabolism is the import of taurine(an alternate sulfur source) into the cytoplasm via the taurine ABC transporter complex. Taurine, oxoglutaric acid, and oxygen are converted to sulfite by the alpha-ketoglutarate-dependent taurine dioxygenase. Carbon dioxide, succinic acid, and aminoacetaldehyde are bi-products of this reaction. Sulfite next enters pyruvic acid synthesis as already described. The third variant of sulfur metabolism starts with the import of an alkyl sulfate, in this case 1-butanesulfonate, into the cytoplasm via an aliphatic sulfonate ABC transporter complex which hydrolyses ATP. 1-butanesulfonate is dehydrogenated and along with oxygen is converted to sulfite and betaine aldehyde by the FMNH2-dependent alkanesulfonate monooxygenase enzyme. Water and flavin mononucleotide(which is used in a subsequent reaction as a prosthetic group) are also produced. Sulfite is next converted to pyruvic acid by the process already described.